# Microbial metabolism in diverse environments - Aeromicrobium chenweiae (part 2 of 2)
KEGG pathway aez01120
Organism: Aeromicrobium chenweiae (Prokaryotes > Bacteria > Actinomycetota > Aeromicrobium)
Derived from the reference map by orthology, which does not show that the pathway is active here.

## Further reactions
* Fumarate + Acetoacetate <=> 4-Fumarylacetoacetate. Acetoacetate + Fumarate <=> 4-Fumarylacetoacetate + H2O (R01364, EC 3.7.1.2). Catalysed by fumarylacetoacetase: fahA (C3E78_04565).
* Pyruvate <=> Phosphoenolpyruvate. ATP + Pyruvate <=> ADP + Phosphoenolpyruvate (R00200, EC 2.7.1.40). Catalysed by pyruvate kinase: pyk (C3E78_07375).
* Enolpyruvoyl-2-diphospho-5'-guanosine + 7,8-Didemethyl-8-hydroxy-5-deazariboflavin <=> Dehydro coenzyme F420-0. Enolpyruvoyl-2-diphospho-5'-guanosine + 7,8-Didemethyl-8-hydroxy-5-deazariboflavin <=> GMP + Dehydro coenzyme F420-0 (R12648, EC 2.7.8.28). Catalysed by LPPG:FO 2-phospho-L-lactate transferase: C3E78_12880.
* Pyruvate <=> Acetyl-CoA. Pyruvate + CoA + NAD+ <=> Acetyl-CoA + CO2 + NADH + H+ (R00209, EC 1.2.1.104). Catalysed by pyruvate dehydrogenase E1 component: aceE (C3E78_06370); dihydrolipoyl dehydrogenase: lpdA (C3E78_06880); pyruvate dehydrogenase E2 component (dihydrolipoyllysine-residue acetyltransferase): sucB (C3E78_06875).
* Succinate semialdehyde <=> Succinate. Succinate semialdehyde + NAD+ + H2O <=> Succinate + NADH + H+ (R00713, EC 1.2.1.16). Catalysed by succinate-semialdehyde dehydrogenase / glutarate-semialdehyde dehydrogenase: C3E78_00810, C3E78_00815.
* Succinate semialdehyde <=> Succinate. Succinate semialdehyde + NADP+ + H2O <=> Succinate + NADPH + H+ (R00714, EC 1.2.1.16, 1.2.1.79). Catalysed by succinate-semialdehyde dehydrogenase / glutarate-semialdehyde dehydrogenase: C3E78_00810, C3E78_00815.
* (S)-3-Hydroxybutanoyl-CoA <=> Acetoacetyl-CoA. (S)-3-Hydroxybutanoyl-CoA + NADP+ <=> Acetoacetyl-CoA + NADPH + H+ (R01976, EC 1.1.1.157). Catalysed by 3-hydroxybutyryl-CoA dehydrogenase: C3E78_09545, C3E78_12385, C3E78_16505.
* Oxaloacetate <=> Phosphoenolpyruvate. GTP + Oxaloacetate <=> GDP + Phosphoenolpyruvate + CO2 (R00431, EC 4.1.1.32). Catalysed by phosphoenolpyruvate carboxykinase (GTP): C3E78_00660, C3E78_00740.
* Oxaloacetate <=> Phosphoenolpyruvate. ITP + Oxaloacetate <=> IDP + Phosphoenolpyruvate + CO2 (R00726, EC 4.1.1.32). Catalysed by phosphoenolpyruvate carboxykinase (GTP): C3E78_00660, C3E78_00740.
* L-Glutamate <=> L-Glutamine. 2 L-Glutamate + NADP+ <=> L-Glutamine + 2-Oxoglutarate + NADPH + H+ (R00114, EC 1.4.1.13). Catalysed by glutamate synthase (NADPH) large chain: C3E78_07365; glutamate synthase (NADPH) small chain: gltD.
* 2-Oxoglutarate <=> Succinyl-CoA. 2-Oxoglutarate + CoA + NAD+ <=> Succinyl-CoA + CO2 + NADH + H+ (R08549, EC 1.2.1.105). Catalysed by dihydrolipoyl dehydrogenase: lpdA; multifunctional 2-oxoglutarate metabolism enzyme: kgd (C3E78_12605).
* 4-Aminobutanoate <=> Succinate semialdehyde. 4-Aminobutanoate + 2-Oxoglutarate <=> Succinate semialdehyde + L-Glutamate (R01648, EC 2.6.1.19). Catalysed by 4-aminobutyrate aminotransferase / (S)-3-amino-2-methylpropionate transaminase / 5-aminovalerate transaminase: gabT.
* L-Glutamate <=> L-Glutamyl-tRNA(Glu). tRNA(Glu) + L-Glutamate + ATP <=> L-Glutamyl-tRNA(Glu) + Diphosphate + AMP (R05578, EC 6.1.1.17). Catalysed by glutamyl-tRNA synthetase: C3E78_02010, C3E78_06110.
* L-Glutamyl-tRNA(Glu) <=> (S)-4-Amino-5-oxopentanoate. L-Glutamyl-tRNA(Glu) + NADPH + H+ <=> (S)-4-Amino-5-oxopentanoate + tRNA(Glu) + NADP+ (R04109, EC 1.2.1.70). Catalysed by glutamyl-tRNA reductase: C3E78_15770.
* (S)-4-Amino-5-oxopentanoate <=> 5-Aminolevulinate. 5-Aminolevulinate <=> (S)-4-Amino-5-oxopentanoate (R02272, EC 5.4.3.8). Catalysed by glutamate-1-semialdehyde 2,1-aminomutase: hemL (C3E78_15745).
* 5-Aminolevulinate <=> Porphobilinogen. 2 5-Aminolevulinate <=> Porphobilinogen + 2 H2O (R00036, EC 4.2.1.24). Catalysed by porphobilinogen synthase: C3E78_15755.
* Porphobilinogen <=> Hydroxymethylbilane. 4 Porphobilinogen + H2O <=> Hydroxymethylbilane + 4 Ammonia (R00084, EC 2.5.1.61). Catalysed by hydroxymethylbilane synthase: C3E78_15765.
* Hydroxymethylbilane <=> Uroporphyrinogen III. Hydroxymethylbilane <=> Uroporphyrinogen III + H2O (R03165, EC 4.2.1.75). Catalysed by uroporphyrinogen III methyltransferase / synthase: C3E78_15760.
* Uroporphyrinogen III <=> Precorrin 2. 2 S-Adenosyl-L-methionine + Uroporphyrinogen III <=> 2 S-Adenosyl-L-homocysteine + Precorrin 2 (R03194, EC 2.1.1.107). Catalysed by uroporphyrin-III C-methyltransferase / precorrin-2 dehydrogenase / sirohydrochlorin ferrochelatase: cobA (C3E78_09590); uroporphyrin-III C-methyltransferase: cobA (C3E78_16275); uroporphyrinogen III methyltransferase / synthase: C3E78_15760.
* Precorrin 2 <=> Sirohydrochlorin. Precorrin 2 + NAD+ <=> Sirohydrochlorin + NADH + H+ (R03947, EC 1.3.1.76). Catalysed by uroporphyrin-III C-methyltransferase / precorrin-2 dehydrogenase / sirohydrochlorin ferrochelatase: cobA.
* 3-Phospho-D-glycerate <=> 3-Phosphonooxypyruvate. 3-Phospho-D-glycerate + NAD+ <=> 3-Phosphonooxypyruvate + NADH + H+ (R01513, EC 1.1.1.95). Catalysed by D-3-phosphoglycerate dehydrogenase / 2-oxoglutarate reductase: C3E78_17770.
* D-Fructose 6-phosphate <=> D-Fructose 1,6-bisphosphate. Diphosphate + D-Fructose 6-phosphate <=> Orthophosphate + D-Fructose 1,6-bisphosphate (R00764, EC 2.7.1.90). Catalysed by ATP-dependent phosphofructokinase / diphosphate-dependent phosphofructokinase: C3E78_07060.
* D-Ribose 5-phosphate <=> 5-Phospho-alpha-D-ribose 1-diphosphate. ATP + D-Ribose 5-phosphate <=> AMP + 5-Phospho-alpha-D-ribose 1-diphosphate (R01049, EC 2.7.6.1). Catalysed by ribose-phosphate pyrophosphokinase: C3E78_03800, C3E78_04885.
* L-Serine <=> O-Acetyl-L-serine. L-Serine + Acetyl-CoA <=> O-Acetyl-L-serine + CoA (R00586, EC 2.3.1.30). Catalysed by serine O-acetyltransferase: C3E78_00715.
* Hydrogen sulfide + O-Acetyl-L-serine <=> Acetate + L-Cysteine. O-Acetyl-L-serine + Hydrogen sulfide <=> L-Cysteine + Acetate (R00897, EC 2.5.1.47). Catalysed by cysteine synthase: C3E78_15675.
* L-Serine <=> 5,10-Methylenetetrahydromethanopterin. L-Serine + 5,6,7,8-Tetrahydromethanopterin <=> 5,10-Methylenetetrahydromethanopterin + Glycine + H2O (R09099, EC 2.1.2.1). Catalysed by glycine hydroxymethyltransferase: C3E78_00125.
* 2-Phospho-D-glycerate <=> 3-Phospho-D-glycerate (R01518, EC 5.4.2.11). Catalysed by 2,3-bisphosphoglycerate-dependent phosphoglycerate mutase: C3E78_02790.
* alpha-D-Glucose 6-phosphate <=> beta-D-Fructose 6-phosphate (R02740, EC 5.3.1.9). Catalysed by glucose-6-phosphate isomerase: C3E78_08260.
* Homogentisate <=> 4-Maleylacetoacetate. Homogentisate + Oxygen <=> 4-Maleylacetoacetate (R02519, EC 1.13.11.5). Catalysed by homogentisate 1,2-dioxygenase: C3E78_04560.
* Benzene-1,2,4-triol <=> 2-Maleylacetate. Benzene-1,2,4-triol + Oxygen <=> 2-Maleylacetate (R03891, EC 1.13.11.37). Catalysed by hydroxyquinol 1,2-dioxygenase: C3E78_15315.
* Benzene-1,2,4-triol <=> 3-Hydroxy-cis,cis-muconate. Benzene-1,2,4-triol + Oxygen <=> 3-Hydroxy-cis,cis-muconate (R04061, EC 1.13.11.37). Catalysed by hydroxyquinol 1,2-dioxygenase: C3E78_15315.
* (2R,3S)-2,3-Dimethylmalate <=> Pyruvate. (2R,3S)-2,3-Dimethylmalate <=> Propanoate + Pyruvate (R01355, EC 4.1.3.32). Catalysed by 2,3-dimethylmalate lyase: C3E78_17385.
* Formaldehyde <=> Formate. Formaldehyde + NAD+ + H2O <=> Formate + NADH + H+ (R00604, EC 1.2.1.46). Catalysed by glutathione-independent formaldehyde dehydrogenase: fdhA (C3E78_08655).
* D-Gluconic acid <=> 6-Phospho-D-gluconate. ATP + D-Gluconic acid <=> ADP + 6-Phospho-D-gluconate (R01737, EC 2.7.1.12). Catalysed by gluconokinase: C3E78_11725.
* L-Aspartate 4-semialdehyde <=> (2S,4S)-4-Hydroxy-2,3,4,5-tetrahydrodipicolinate. L-Aspartate 4-semialdehyde + Pyruvate <=> (2S,4S)-4-Hydroxy-2,3,4,5-tetrahydrodipicolinate + H2O (R10147, EC 4.3.3.7). Catalysed by 4-hydroxy-tetrahydrodipicolinate synthase: dapA (C3E78_11285).
* Pimeloyl-CoA <=> 6-Carboxyhex-2-enoyl-CoA. Pimeloyl-CoA + NAD+ <=> 6-Carboxyhex-2-enoyl-CoA + NADH + H+ (R05311, EC 1.3.1.62). Catalysed by pimeloyl-CoA dehydrogenase large subunit: C3E78_01270; pimeloyl-CoA dehydrogenase small subunit: C3E78_01265.
* 3-Hydroxypimeloyl-CoA <=> 3-Oxopimeloyl-CoA. 3-Hydroxypimeloyl-CoA + NAD+ <=> 3-Oxopimeloyl-CoA + NADH + H+ (R05305, EC 1.1.1.35). Catalysed by 3-hydroxyacyl-CoA dehydrogenase / enoyl-CoA hydratase / 3-hydroxybutyryl-CoA epimerase: C3E78_17675.
* 3-Oxopimeloyl-CoA <=> Glutaryl-CoA. 3-Oxopimeloyl-CoA + CoA <=> Glutaryl-CoA + Acetyl-CoA (R05586, EC 2.3.1.16). Catalysed by acetyl-CoA acyltransferase: C3E78_01225, C3E78_02930.
* Urea <=> HCO3- + Ammonia. Urea + 2 H2O <=> HCO3- + 2 Ammonia (R13420, EC 3.5.1.5). Catalysed by urease subunit alpha: ureC (C3E78_09000); urease subunit beta: C3E78_08995; urease subunit gamma: C3E78_08985.
* Ammonia <=> L-Glutamine. ATP + L-Glutamate + Ammonia <=> ADP + Orthophosphate + L-Glutamine (R00253, EC 6.3.1.2). Catalysed by glutamine synthetase: glnA (C3E78_06530), glnA (C3E78_06795), C3E78_07740.
* Acrylic acid <=> Acrylamide. Acrylic acid + Ammonia <=> Acrylamide + H2O (R05551, EC 3.5.1.4). Catalysed by amidase: C3E78_03745, C3E78_03780, C3E78_06210, C3E78_16985.
* O-Succinyl-L-homoserine + Hydrogen sulfide <=> L-Homocysteine + Succinate (R01288, EC 2.5.1.48). Catalysed by cystathionine gamma-synthase: C3E78_06185, C3E78_10720.
* Thiosulfate <=> Sulfite. Thiosulfate + Cyanide ion <=> Sulfite + Thiocyanate (R01931, EC 2.8.1.1). Catalysed by thiosulfate/3-mercaptopyruvate sulfurtransferase: C3E78_02630, C3E78_08975.
* Carbamoyl phosphate <=> Ammonia + CO2. ATP + Ammonia + HCO3- <=> ADP + Carbamoyl phosphate + H2O (R00150, EC 2.7.2.2). Catalysed by carbamate kinase: arcC (C3E78_09055).
* D-Glucose 1-phosphate <=> UDP-glucose. UTP + D-Glucose 1-phosphate <=> Diphosphate + UDP-glucose (R00289, EC 2.7.7.9). Catalysed by UTP--glucose-1-phosphate uridylyltransferase: C3E78_03580.
* UDP-glucose <=> UDP-glucuronate. UDP-glucose + H2O + 2 NAD+ <=> UDP-glucuronate + 2 NADH + 2 H+ (R00286, EC 1.1.1.22). Catalysed by UDPglucose 6-dehydrogenase: C3E78_00515.
* O-Phospho-L-serine <=> L-Serine. O-Phospho-L-serine + H2O <=> L-Serine + Orthophosphate (R00582, EC 3.1.3.3). Catalysed by phosphoserine phosphatase: serB (C3E78_08455).
* Ethanol <=> Acetaldehyde. Ethanol + NADP+ <=> Acetaldehyde + NADPH + H+ (R00746, EC 1.1.1.2). Catalysed by alcohol dehydrogenase (NADP+): C3E78_13795.
* D-Fructose 1-phosphate <=> Glycerone phosphate. D-Fructose 1-phosphate <=> Glycerone phosphate + D-Glyceraldehyde (R02568, EC 4.1.2.13). Catalysed by fructose-bisphosphate aldolase, class I: C3E78_08740; fructose-bisphosphate aldolase, class II: C3E78_01720.
* alpha-D-Glucose <=> beta-D-Glucose (R01602, EC 5.1.3.3). Catalysed by aldose 1-epimerase: C3E78_08120, C3E78_08125.
* beta-D-Glucose <=> beta-D-Glucose 6-phosphate. ATP + beta-D-Glucose <=> ADP + beta-D-Glucose 6-phosphate (R01600, EC 2.7.1.2). Catalysed by glucokinase: C3E78_07040, C3E78_07045.
* alpha-D-Glucose <=> alpha-D-Glucose 6-phosphate. ATP + alpha-D-Glucose <=> ADP + alpha-D-Glucose 6-phosphate (R01786, EC 2.7.1.2). Catalysed by glucokinase: C3E78_07040, C3E78_07045.
* Butanal <=> Butanoyl-CoA. Butanal + CoA + NAD+ <=> Butanoyl-CoA + NADH + H+ (R01172, EC 1.2.1.10). Catalysed by acetaldehyde dehydrogenase: C3E78_16530.
* Butanoyl-CoA <=> Crotonoyl-CoA. Butanoyl-CoA + NADP+ <=> Crotonoyl-CoA + NADPH + H+ (R09738, EC 1.3.1.86). Catalysed by crotonyl-CoA reductase: ccrA (C3E78_12365).
* myo-Inositol <=> 2,4,6/3,5-Pentahydroxycyclohexanone. myo-Inositol + NAD+ <=> 2,4,6/3,5-Pentahydroxycyclohexanone + NADH + H+ (R01183, EC 1.1.1.18). Catalysed by myo-inositol 2-dehydrogenase / D-chiro-inositol 1-dehydrogenase: C3E78_05410, C3E78_05420.
* 2,4,6/3,5-Pentahydroxycyclohexanone <=> 3D-3,5/4-Trihydroxycyclohexane-1,2-dione. 2,4,6/3,5-Pentahydroxycyclohexanone <=> 3D-3,5/4-Trihydroxycyclohexane-1,2-dione + H2O (R02782, EC 4.2.1.44). Catalysed by inosose dehydratase: C3E78_05360.
* 3D-3,5/4-Trihydroxycyclohexane-1,2-dione <=> 5-Deoxy-D-glucuronate. 3D-3,5/4-Trihydroxycyclohexane-1,2-dione + H2O <=> 5-Deoxy-D-glucuronate (R08603, EC 3.7.1.22). Catalysed by 3D-(3,5/4)-trihydroxycyclohexane-1,2-dione acylhydrolase (decyclizing): iolD (C3E78_05380).
* 5-Deoxy-D-glucuronate <=> 2-Deoxy-5-keto-D-gluconic acid (R08503, EC 5.3.1.30). Catalysed by 5-deoxy-glucuronate isomerase: iolB (C3E78_05375).
* 2-Deoxy-5-keto-D-gluconic acid <=> 2-Deoxy-5-keto-D-gluconic acid 6-phosphate. 2-Deoxy-5-keto-D-gluconic acid + ATP <=> 2-Deoxy-5-keto-D-gluconic acid 6-phosphate + ADP (R05661, EC 2.7.1.92). Catalysed by 5-dehydro-2-deoxygluconokinase: iolC (C3E78_05365).
* Benzoyl phosphate <=> Benzoate. Benzoyl phosphate + H2O <=> Benzoate + Orthophosphate (R01421, EC 3.6.1.7). Catalysed by acylphosphatase: C3E78_05935.
* Cholesterol <=> Cholest-4-en-3-one. Cholesterol + Oxygen <=> Cholest-4-en-3-one + Hydrogen peroxide (R01459, EC 1.1.3.6). Catalysed by cholesterol oxidase: C3E78_01080, C3E78_10435, C3E78_14490.
* Pyridoxine <=> Pyridoxal. Pyridoxine + NADP+ <=> Pyridoxal + NADPH + H+ (R01708, EC 1.1.1.65). Catalysed by pyridoxine 4-dehydrogenase: C3E78_00380, C3E78_01010.
* Pyridoxamine <=> Pyridoxal. Pyridoxamine + H2O + Oxygen <=> Pyridoxal + Ammonia + Hydrogen peroxide (R01710, EC 1.4.3.5). Catalysed by pyridoxamine 5'-phosphate oxidase: pdxH (C3E78_03460).
* Pyridoxine <=> Pyridoxal. Pyridoxine + Oxygen <=> Pyridoxal + Hydrogen peroxide (R01711, EC 1.4.3.5). Catalysed by pyridoxamine 5'-phosphate oxidase: pdxH.
* L-Homoserine <=> O-Phospho-L-homoserine. ATP + L-Homoserine <=> ADP + O-Phospho-L-homoserine (R01771, EC 2.7.1.39). Catalysed by homoserine kinase: C3E78_12510.
* O-Phospho-L-homoserine <=> L-Threonine. O-Phospho-L-homoserine + H2O <=> L-Threonine + Orthophosphate (R01466, EC 4.2.3.1). Catalysed by threonine synthase: C3E78_00610, C3E78_03220, C3E78_12515.
* L-Homoserine <=> L-Aspartate 4-semialdehyde. L-Homoserine + NAD+ <=> L-Aspartate 4-semialdehyde + NADH + H+ (R01773, EC 1.1.1.3). Catalysed by homoserine dehydrogenase: C3E78_12520.
* L-Homoserine <=> L-Aspartate 4-semialdehyde. L-Homoserine + NADP+ <=> L-Aspartate 4-semialdehyde + NADPH + H+ (R01775, EC 1.1.1.3). Catalysed by homoserine dehydrogenase: C3E78_12520.
* L-Homoserine <=> O-Succinyl-L-homoserine. Succinyl-CoA + L-Homoserine <=> CoA + O-Succinyl-L-homoserine (R01777, EC 2.3.1.46). Catalysed by homoserine O-acetyltransferase/O-succinyltransferase: C3E78_17540.
* L-Rhamnose <=> L-Rhamnulose (R02437, EC 5.3.1.14). Catalysed by L-rhamnose isomerase / sugar isomerase: rhaI (C3E78_04070).
* L-Rhamnulose <=> L-Rhamnulose 1-phosphate. ATP + L-Rhamnulose <=> ADP + L-Rhamnulose 1-phosphate (R03014, EC 2.7.1.5). Catalysed by rhamnulokinase: C3E78_04080.
* 2-Dehydro-3-deoxy-L-rhamnonate <=> 2,4-Diketo-3-deoxy-L-fuconate. 2-Dehydro-3-deoxy-L-rhamnonate + NAD+ <=> 2,4-Diketo-3-deoxy-L-fuconate + NADH + H+ (R11339, EC 1.1.1.401). Catalysed by 2-dehydro-3-deoxy-L-rhamnonate dehydrogenase (NAD+): C3E78_14060.
* N-Succinyl-LL-2,6-diaminoheptanedioate <=> LL-2,6-Diaminoheptanedioate. N-Succinyl-LL-2,6-diaminoheptanedioate + H2O <=> Succinate + LL-2,6-Diaminoheptanedioate (R02734, EC 3.5.1.18). Catalysed by succinyl-diaminopimelate desuccinylase: C3E78_13875.
* LL-2,6-Diaminoheptanedioate <=> meso-2,6-Diaminoheptanedioate (R02735, EC 5.1.1.7). Catalysed by diaminopimelate epimerase: C3E78_11080.
* meso-2,6-Diaminoheptanedioate <=> L-Lysine. meso-2,6-Diaminoheptanedioate <=> L-Lysine + CO2 (R00451, EC 4.1.1.20). Catalysed by diaminopimelate decarboxylase: lysA (C3E78_12550).
* D-Allose 6-phosphate <=> D-Allulose 6-phosphate (R09030, EC 5.3.1.6). Catalysed by ribose 5-phosphate isomerase B: C3E78_05305.
* 3-Hydroxy-3-(4-methylpent-3-en-1-yl)glutaryl-CoA <=> 7-Methyl-3-oxo-6-octenoyl-CoA. 3-Hydroxy-3-(4-methylpent-3-en-1-yl)glutaryl-CoA <=> 7-Methyl-3-oxo-6-octenoyl-CoA + Acetate (R08090, EC 4.1.3.4). Catalysed by hydroxymethylglutaryl-CoA lyase: C3E78_00285.
* 7-Methyl-3-oxo-6-octenoyl-CoA <=> 5-Methylhex-4-enoyl-CoA + Acetyl-CoA. 7-Methyl-3-oxo-6-octenoyl-CoA + CoA <=> 5-Methylhex-4-enoyl-CoA + Acetyl-CoA (R08091, EC 2.3.1.16). Catalysed by acetyl-CoA acyltransferase: C3E78_01225, C3E78_02930.
* (2E)-5-Methylhexa-2,4-dienoyl-CoA <=> 3-Hydroxy-5-methylhex-4-enoyl-CoA. (2E)-5-Methylhexa-2,4-dienoyl-CoA + H2O <=> 3-Hydroxy-5-methylhex-4-enoyl-CoA (R08093, EC 4.2.1.17). Catalysed by enoyl-CoA hydratase: C3E78_04505, C3E78_12300; 3-hydroxyacyl-CoA dehydrogenase / enoyl-CoA hydratase / 3-hydroxybutyryl-CoA epimerase: C3E78_17675.
* 3-Hydroxy-5-methylhex-4-enoyl-CoA <=> 5-Methyl-3-oxo-4-hexenoyl-CoA. 3-Hydroxy-5-methylhex-4-enoyl-CoA + NAD+ <=> 5-Methyl-3-oxo-4-hexenoyl-CoA + NADH + H+ (R08094, EC 1.1.1.35). Catalysed by 3-hydroxyacyl-CoA dehydrogenase / enoyl-CoA hydratase / 3-hydroxybutyryl-CoA epimerase: C3E78_17675.
* 5-Methyl-3-oxo-4-hexenoyl-CoA <=> 3-Methylcrotonyl-CoA. 5-Methyl-3-oxo-4-hexenoyl-CoA + CoA <=> 3-Methylcrotonyl-CoA + Acetyl-CoA (R08095, EC 2.3.1.16). Catalysed by acetyl-CoA acyltransferase: C3E78_01225, C3E78_02930.
* O-Phospho-L-serine <=> 3-Phosphonooxypyruvate. O-Phospho-L-serine + 2-Oxoglutarate <=> 3-Phosphonooxypyruvate + L-Glutamate (R04173, EC 2.6.1.52). Catalysed by phosphoserine aminotransferase: C3E78_03415.
* 2,3,4,5-Tetrahydrodipicolinate <=> (2S,4S)-4-Hydroxy-2,3,4,5-tetrahydrodipicolinate. 2,3,4,5-Tetrahydrodipicolinate + NAD+ + H2O <=> (2S,4S)-4-Hydroxy-2,3,4,5-tetrahydrodipicolinate + NADH + H+ (R04198, EC 1.17.1.8). Catalysed by 4-hydroxy-tetrahydrodipicolinate reductase: C3E78_11340.
* 2,3,4,5-Tetrahydrodipicolinate <=> (2S,4S)-4-Hydroxy-2,3,4,5-tetrahydrodipicolinate. 2,3,4,5-Tetrahydrodipicolinate + NADP+ + H2O <=> (2S,4S)-4-Hydroxy-2,3,4,5-tetrahydrodipicolinate + NADPH + H+ (R04199, EC 1.17.1.8). Catalysed by 4-hydroxy-tetrahydrodipicolinate reductase: C3E78_11340.
* 2,3,4,5-Tetrahydrodipicolinate <=> N-Succinyl-2-L-amino-6-oxoheptanedioate. Succinyl-CoA + 2,3,4,5-Tetrahydrodipicolinate + H2O <=> CoA + N-Succinyl-2-L-amino-6-oxoheptanedioate (R04365, EC 2.3.1.117). Catalysed by 2,3,4,5-tetrahydropyridine-2,6-dicarboxylate N-succinyltransferase: dapD (C3E78_12915).
* N-Succinyl-LL-2,6-diaminoheptanedioate <=> N-Succinyl-2-L-amino-6-oxoheptanedioate. N-Succinyl-LL-2,6-diaminoheptanedioate + 2-Oxoglutarate <=> N-Succinyl-2-L-amino-6-oxoheptanedioate + L-Glutamate (R04475, EC 2.6.1.17). Catalysed by acetylornithine/N-succinyldiaminopimelate aminotransferase: C3E78_10035; N-succinyldiaminopimelate aminotransferase: C3E78_01685.
* Chloroacetaldehyde <=> Chloroacetic acid. Chloroacetaldehyde + NAD+ + H2O <=> Chloroacetic acid + NADH + H+ (R05286, EC 1.2.1.3). Catalysed by aldehyde dehydrogenase (NAD+): C3E78_02860.
* Chloroacetic acid <=> Glycolate. Chloroacetic acid + H2O <=> Glycolate + Hydrochloric acid (R05287, EC 3.8.1.2). Catalysed by 2-haloacid dehalogenase: C3E78_02140.
* trans-3-Chloroallyl aldehyde <=> trans-3-Chloroacrylic acid. trans-3-Chloroallyl aldehyde + H2O <=> trans-3-Chloroacrylic acid + 2 H+ (R05237, EC 1.2.1.3). Catalysed by aldehyde dehydrogenase (NAD+): C3E78_02860.
* cis-3-Chloroallyl aldehyde <=> cis-3-Chloroacrylic acid. cis-3-Chloroallyl aldehyde + H2O <=> cis-3-Chloroacrylic acid + 2 H+ (R05238, EC 1.2.1.3). Catalysed by aldehyde dehydrogenase (NAD+): C3E78_02860.
* Phenylacetaldehyde <=> Phenylacetic acid. Phenylacetaldehyde + NAD+ + H2O <=> Phenylacetic acid + NADH + H+ (R02536, EC 1.2.1.39). Catalysed by phenylacetaldehyde dehydrogenase: C3E78_17335.
* Benzoylacetyl-CoA <=> Benzoyl-CoA. Benzoylacetyl-CoA + CoA <=> Benzoyl-CoA + Acetyl-CoA (R05506, EC 2.3.1.16). Catalysed by acetyl-CoA acyltransferase: C3E78_01225, C3E78_02930.
* 3-(2,3-Dihydroxyphenyl)propanoate <=> 2-Hydroxy-6-oxonona-2,4-diene-1,9-dioate. 3-(2,3-Dihydroxyphenyl)propanoate + Oxygen <=> 2-Hydroxy-6-oxonona-2,4-diene-1,9-dioate (R04376, EC 1.13.11.16). Catalysed by 2,3-dihydroxyphenylpropionate 1,2-dioxygenase: C3E78_16585.
* Phenylpropanoate <=> cis-3-(Carboxy-ethyl)-3,5-cyclo-hexadiene-1,2-diol. Phenylpropanoate + Oxygen + NADH + H+ <=> cis-3-(Carboxy-ethyl)-3,5-cyclo-hexadiene-1,2-diol + NAD+ (R06782, EC 1.14.12.19). Catalysed by 3-phenylpropionate/trans-cinnamate dioxygenase ferredoxin reductase component: C3E78_03675, C3E78_13680; 3-phenylpropionate/trans-cinnamate dioxygenase ferredoxin component: C3E78_08390, C3E78_13690.
* 4'-Hydroxyacetophenone <=> 4-Hydroxyphenyl acetate. 4'-Hydroxyacetophenone + NADPH + H+ + Oxygen <=> 4-Hydroxyphenyl acetate + NADP+ + H2O (R06892, EC 1.14.13.84). Catalysed by 4-hydroxyacetophenone monooxygenase: C3E78_14050.
* 2-Phenylacetamide <=> Phenylacetic acid. 2-Phenylacetamide + H2O <=> Phenylacetic acid + Ammonia (R02540, EC 3.5.1.4). Catalysed by amidase: C3E78_03745, C3E78_03780, C3E78_06210, C3E78_16985.
* Benzamide <=> Benzoate. Benzamide + H2O <=> Benzoate + Ammonia (R05590, EC 3.5.1.4). Catalysed by amidase: C3E78_03745, C3E78_03780, C3E78_06210, C3E78_16985.
* Trinitrotoluene <=> 4-Hydroxylamino-2,6-dinitrotoluene. Trinitrotoluene + 2 NADPH + 2 H+ <=> 4-Hydroxylamino-2,6-dinitrotoluene + 2 NADP+ + H2O (R08014, EC 1.-.-.-). Catalysed by N-ethylmaleimide reductase: C3E78_03090, C3E78_04450, C3E78_08575, C3E78_10480, C3E78_17325.
* Trinitrotoluene <=> 4-Hydroxylamino-2,6-dinitrotoluene. Trinitrotoluene + 2 NADH + 2 H+ <=> 4-Hydroxylamino-2,6-dinitrotoluene + 2 NAD+ + H2O (R08017, EC 1.-.-.-). Catalysed by N-ethylmaleimide reductase: C3E78_03090, C3E78_04450, C3E78_08575, C3E78_10480, C3E78_17325.
* Trinitrotoluene <=> 2-Hydroxylamino-4,6-dinitrotoluene. Trinitrotoluene + 2 NADH + 2 H+ <=> 2-Hydroxylamino-4,6-dinitrotoluene + 2 NAD+ + H2O (R08042, EC 1.-.-.-). Catalysed by N-ethylmaleimide reductase: C3E78_03090, C3E78_04450, C3E78_08575, C3E78_10480, C3E78_17325.
* Links (R)-(+)-Citronellal and Citronellate. (R)-(+)-Citronellal + NAD+ + H2O <=> Citronellate + NADH + H+ (R08087, EC 1.2.1.-). Catalysed by citronellol/citronellal dehydrogenase: C3E78_17605.
* Links (S)-(-)-Citronellal and Citronellate. (S)-(-)-Citronellal + NAD+ + H2O <=> Citronellate + NADH + H+ (R08096, EC 1.2.1.-). Catalysed by citronellol/citronellal dehydrogenase: C3E78_17605.
* 1D-chiro-Inositol <=> 1-Keto-D-chiro-inositol. 1D-chiro-Inositol + NAD+ <=> 1-Keto-D-chiro-inositol + NADH + H+ (R09951, EC 1.1.1.369). Catalysed by myo-inositol 2-dehydrogenase / D-chiro-inositol 1-dehydrogenase: C3E78_05410, C3E78_05420.
* Links beta-Citronellol and (R)-(+)-Citronellal. beta-Citronellol + NAD+ <=> (R)-(+)-Citronellal + NADH + H+ (R10125, EC 1.1.1.-). Catalysed by citronellol/citronellal dehydrogenase: C3E78_17605.
* Links (-)-Citronellol and (S)-(-)-Citronellal. (-)-Citronellol + NAD+ <=> (S)-(-)-Citronellal + NADH + H+ (R10126, EC 1.1.1.-). Catalysed by citronellol/citronellal dehydrogenase: C3E78_17605.
* Methanesulfonic acid <=> Sulfite. Methanesulfonic acid + Reduced FMN + Oxygen <=> FMN + Sulfite + H2O + Formaldehyde (R10206, EC 1.14.14.34, 1.14.14.5). Catalysed by FMN reductase: C3E78_00905; alkanesulfonate monooxygenase: C3E78_02985.
* 2-Aminoethylphosphonate <=> Phosphonoacetaldehyde. 2-Aminoethylphosphonate + Oxygen + H2O <=> Phosphonoacetaldehyde + Ammonia + Hydrogen peroxide (R13389, EC 1.5.3.27). Catalysed by 2-(methylaminoethyl)phosphonate oxidase: C3E78_13080.
* 3,24-Dioxocholest-4-en-26-oyl-CoA <=> 3-Oxochol-4-en-24-oyl-CoA. 3,24-Dioxocholest-4-en-26-oyl-CoA + CoA <=> 3-Oxochol-4-en-24-oyl-CoA + Propanoyl-CoA (R13467, EC 2.3.1.16). Catalysed by acetyl-CoA acyltransferase: C3E78_01225, C3E78_02930.
* 3,22-Dioxochol-4-en-24-oyl-CoA <=> 3-Oxopregnene-20-carboxyl-CoA. 3,22-Dioxochol-4-en-24-oyl-CoA + CoA <=> 3-Oxopregnene-20-carboxyl-CoA + Acetyl-CoA (R13471, EC 2.3.1.16). Catalysed by acetyl-CoA acyltransferase: C3E78_01225, C3E78_02930.
* (2E)-3-[(3aS,4S,5R,7aS)-5-Hydroxy-7a-methyl-1-oxooctahydro-1H-inden-4-yl]prop-2-enoyl-CoA <=> 3-[(3aS,4S,5R,7aS)-5-Hydroxy-7a-methyl-1-oxooctahydro-1H-inden-4-yl]-3-hydroxypropanoyl-CoA. (2E)-3-[(3aS,4S,5R,7aS)-5-Hydroxy-7a-methyl-1-oxooctahydro-1H-inden-4-yl]prop-2-enoyl-CoA + H2O <=> 3-[(3aS,4S,5R,7aS)-5-Hydroxy-7a-methyl-1-oxooctahydro-1H-inden-4-yl]-3-hydroxypropanoyl-CoA (R13477, EC 4.2.1.-). Catalysed by enoyl-CoA hydratase: C3E78_14135, C3E78_17030.
* 3-[(3aS,4S,5R,7aS)-5-Hydroxy-7a-methyl-1-oxooctahydro-1H-inden-4-yl]-3-oxopropanoyl-CoA <=> (3aS,4S,5R,7aS)-5-Hydroxy-7a-methyl-1-oxooctahydro-1H-indene-4-carboxyl-CoA + Acetyl-CoA. 3-[(3aS,4S,5R,7aS)-5-Hydroxy-7a-methyl-1-oxooctahydro-1H-inden-4-yl]-3-oxopropanoyl-CoA + CoA <=> (3aS,4S,5R,7aS)-5-Hydroxy-7a-methyl-1-oxooctahydro-1H-indene-4-carboxyl-CoA + Acetyl-CoA (R13479, EC 2.3.1.16). Catalysed by acetyl-CoA acyltransferase: C3E78_01225, C3E78_02930.
* 9-Carboxy-6-methyl-3,7-dioxononanoyl-CoA <=> 7-Carboxy-4-methyl-5-oxoheptanoyl-CoA. 9-Carboxy-6-methyl-3,7-dioxononanoyl-CoA + CoA <=> 7-Carboxy-4-methyl-5-oxoheptanoyl-CoA + Acetyl-CoA (R13483, EC 2.3.1.16). Catalysed by acetyl-CoA acyltransferase: C3E78_01225, C3E78_02930.

## Other genes on the map
* C3E78_02900: hypothetical protein [K01796; EC 5.1.99.4]
* C3E78_17695: carnitine dehydratase [K01796; EC 5.1.99.4]
* C3E78_14075: acyl-CoA dehydrogenase [K28230; EC 1.3.99.-]

## Modules complete in this genome
* Pentose phosphate pathway (Pentose phosphate cycle) (M00004)
* Pentose phosphate pathway, oxidative phase, glucose-6P => ribulose-5P (M00006)
* Pentose phosphate pathway, non-oxidative phase, fructose-6P => ribose-5P (M00007)
* CAM (Crassulacean acid metabolism), dark (M00168)
